GCA_001314995.1 (dienerlab/2026_strain_course): peptidoglycan recycling I
Organism: an organism or community that the file does not name
15 reactions and 17 genes.

- H2O + Chitobiose -> 2 N-Acetyl-D-glucosamine in the cytosol. chitobiose N-acetylglucosaminohydrolase (EC 3.2.1.52), encoded by CP012938_1_1224 or CP012938_1_1670 or CP012938_1_1975 or CP012938_1_2253 or CP012938_1_2395 or CP012938_1_311 or CP012938_1_312 or CP012938_1_3357 or CP012938_1_3729 or CP012938_1_3910 or CP012938_1_4493. KEGG R00022, R06141; MetaNetX MNXR95628.
- Phosphoenolpyruvate + UDP-N-acetylglucosamine -> Phosphate + UDP-N-acetylglucosamine enolpyruvate in the cytosol. Phosphoenolpyruvate:UDP-N-acetyl-D-glucosamine 1-carboxyvinyl-transferase (EC 2.5.1.7), encoded by CP012938_1_1928. KEGG R00660; MetaNetX MNXR105032.
- H+ + NADH + UDP-N-acetylglucosamine enolpyruvate -> NAD + UDP-MurNAc in the cytosol. UDP-N-acetylmuramate:NADP+ oxidoreductase (EC 1.3.1.98), encoded by CP012938_1_1376. MetaNetX MNXR108012.
- H+ + NADPH + UDP-N-acetylglucosamine enolpyruvate -> NADP + UDP-MurNAc in the cytosol. UDP-N-acetylmuramate:NADP+ oxidoreductase (EC 1.3.1.98), encoded by CP012938_1_1376. MetaNetX MNXR105041.
- H2O + GA2 -> LacCer + N-Acetyl-D-chondrosamine in the cytosol. beta-D-Galactosyl-1,4-beta-D-glucosylceramide N-acetylhexosaminohydrolase (EC 3.2.1.52), encoded by CP012938_1_1224 or CP012938_1_1670 or CP012938_1_1975 or CP012938_1_2253 or CP012938_1_2395 or CP012938_1_311 or CP012938_1_312 or CP012938_1_3357 or CP012938_1_3729 or CP012938_1_3910 or CP012938_1_4493. KEGG R03492, R06001; MetaNetX MNXR108207.
- H2O + Globoside -> N-Acetyl-D-chondrosamine + Trihexosylceramide in the cytosol. Trihexosylceramide N-acetylhexosaminohydrolase (EC 3.2.1.52), encoded by CP012938_1_1224 or CP012938_1_1670 or CP012938_1_1975 or CP012938_1_2253 or CP012938_1_2395 or CP012938_1_311 or CP012938_1_312 or CP012938_1_3357 or CP012938_1_3729 or CP012938_1_3910 or CP012938_1_4493. KEGG R04184, R05963; MetaNetX MNXR108717.
- H2O + N-Acetyl-D-galactosamine 6-phosphate <-> Acetate + D-Galactosamine 6-phosphate in the cytosol. N-Acetyl-D-galactosamine 6-phosphate amidohydrolase (EC 3.5.1.25), encoded by CP012938_1_3635 or CP012938_1_953 or CP012938_1_954. KEGG R05168; MetaNetX MNXR109369.
- H2O + GM2 -> N-Acetyl-D-chondrosamine + GM3 in the cytosol. N-Acetyl-D-galactosaminyl-(N-acetylneuraminyl)-D-galactosyl-D- glucosylceramide N-acetylhexosaminohydrolase (EC 3.2.1.52), encoded by CP012938_1_1224 or CP012938_1_1670 or CP012938_1_1975 or CP012938_1_2253 or CP012938_1_2395 or CP012938_1_311 or CP012938_1_312 or CP012938_1_3357 or CP012938_1_3729 or CP012938_1_3910 or CP012938_1_4493. KEGG R04586, R06004; MetaNetX MNXR108983.
- H2O + MurNAc 6-phosphate -> H+ + D-Lactate + N-Acetyl-D-glucosamine 6-phosphate in the cytosol. N-acetylmuramate 6-phosphate hydro-lyase (N-acetyl-D-glucosamine 6-phosphate forming) (EC 4.2.1.126), encoded by CP012938_1_3682. KEGG R08555; MetaNetX MNXR95273.
- H2O + N-Acetyl-D-glucosamine 6-phosphate -> Acetate + D-Glucosamine phosphate in the cytosol. N-Acetyl-D-glucosamine-6-phosphate amidohydrolase (EC 3.5.1.25), encoded by CP012938_1_3635 or CP012938_1_953 or CP012938_1_954. KEGG R02059; MetaNetX MNXR95528.
- H2O + Chitobiose -> 2 N-Acetyl-beta-D-glucosamine in the cytosol. chitobiose N-acetylglucosaminohydrolase (EC 3.2.1.52), encoded by CP012938_1_1224 or CP012938_1_1670 or CP012938_1_1975 or CP012938_1_2253 or CP012938_1_2395 or CP012938_1_311 or CP012938_1_312 or CP012938_1_3357 or CP012938_1_3729 or CP012938_1_3910 or CP012938_1_4493.
- H2O + GA2 -> LacCer + N-Acetyl-beta-D-galactosamine in the cytosol. beta-D-Galactosyl-1,4-beta-D-glucosylceramide N-acetylhexosaminohydrolase (EC 3.2.1.52), encoded by CP012938_1_1224 or CP012938_1_1670 or CP012938_1_1975 or CP012938_1_2253 or CP012938_1_2395 or CP012938_1_311 or CP012938_1_312 or CP012938_1_3357 or CP012938_1_3729 or CP012938_1_3910 or CP012938_1_4493.
- H2O + Globoside -> Trihexosylceramide + N-Acetyl-beta-D-galactosamine in the cytosol. Trihexosylceramide N-acetylhexosaminohydrolase (EC 3.2.1.52), encoded by CP012938_1_1224 or CP012938_1_1670 or CP012938_1_1975 or CP012938_1_2253 or CP012938_1_2395 or CP012938_1_311 or CP012938_1_312 or CP012938_1_3357 or CP012938_1_3729 or CP012938_1_3910 or CP012938_1_4493.
- H2O + GM2 -> GM3 + N-Acetyl-beta-D-galactosamine in the cytosol. N-Acetyl-D-galactosaminyl-(N-acetylneuraminyl)-D-galactosyl-D- glucosylceramide N-acetylhexosaminohydrolase (EC 3.2.1.52), encoded by CP012938_1_1224 or CP012938_1_1670 or CP012938_1_1975 or CP012938_1_2253 or CP012938_1_2395 or CP012938_1_311 or CP012938_1_312 or CP012938_1_3357 or CP012938_1_3729 or CP012938_1_3910 or CP012938_1_4493.
- H2O + 2-acetamido-3-O-[(1R)-1-carboxylatoethyl]-2-deoxy-6-O-phosphonato-beta-D-glucopyranose -> D-Lactate + N-Acetyl-D-glucosamine 6-phosphate in the cytosol. N-acetylmuramate 6-phosphate hydro-lyase (N-acetyl-D-glucosamine 6-phosphate forming) (EC 4.2.1.126), encoded by CP012938_1_3682.

Genes: CP012938_1_1224, CP012938_1_1670, CP012938_1_1975, CP012938_1_2253, CP012938_1_2395, CP012938_1_311, CP012938_1_312, CP012938_1_3357, CP012938_1_3729, CP012938_1_3910, CP012938_1_4493, CP012938_1_1928, CP012938_1_3635, CP012938_1_953, CP012938_1_954, CP012938_1_1376, CP012938_1_3682